Model Exported from COBRA Toolbox (arendma/COMMIT): Pantothenate and CoA biosynthesis
Organism: Chlamydomonas reinhardtii
22 reactions and 19 genes.

1. 2-dehydropantoate formaldehyde-lyase (3-methyl-2-oxobutanoate-forming) (2DHPFALDL), EC 2.1.2.11, 4.1.2.12
   2-Dehydropantoate <=> 3-Methyl-2-oxobutanoate + Formaldehyde  (cytosol)
   Genes: Cre12.g508550.t1.1

2. CoA:apo-[acyl-carrier-protein] pantetheinephosphotransferase, cytosol (ACPS1), EC 2.7.8.7
   Apo-[acyl-carrier-protein] + Coenzyme A <=> acyl carrier protein + Adenosine 3',5'-bisphosphate  (cytosol)
   Genes: (Cre01.g018500.t1.1 and Cre13.g577100.t1.2) or (Cre07.g323750.t1.1 and Cre13.g577100.t1.2)

3. CoA:apo-[acyl-carrier-protein] pantetheinephosphotransferase, chloroplast (ACPS1h), EC 2.7.8.7
   Apo-[acyl-carrier-protein] + Coenzyme A <=> acyl carrier protein + Adenosine 3',5'-bisphosphate  (chloroplast)
   Genes: (Cre01.g018500.t1.1 and Cre13.g577100.t1.2) or (Cre07.g323750.t1.1 and Cre13.g577100.t1.2)

4. Pantoate:NADP+ 2-oxidoreductase, mitochondria (PNORm)
   Nicotinamide adenine dinucleotide phosphate + (R)-Pantoate <=> 2-Dehydropantoate + H+ + Nicotinamide adenine dinucleotide phosphate - reduced  (mitochondria)
   Genes: Cre03.g163350.t1.2

5. Pantoate:NADP+ 2-oxidoreductase, nucleus (PNORn), EC 1.1.1.169
   Nicotinamide adenine dinucleotide phosphate + (R)-Pantoate <=> 2-Dehydropantoate + H+ + Nicotinamide adenine dinucleotide phosphate - reduced  (nucleus)
   Genes: Cre03.g163350.t1.2

6. CoA:apo-[acyl-carrier-protein] pantetheinephosphotransferase, mitochondria (ACPS1m)
   Apo-[acyl-carrier-protein] + Coenzyme A <=> acyl carrier protein + Adenosine 3',5'-bisphosphate  (mitochondria)
   Genes: (Cre01.g018500.t1.1 and Cre13.g577100.t1.2) or (Cre07.g323750.t1.1 and Cre13.g577100.t1.2)

7. ATP:pantothenoyl-L-cysteine 4'-phosphotransferase (APCPT), EC 2.7.1.33
   N-((R)-pantothenoyl)-L-cysteine + ATP => N-((R)-4-Phosphopantothenoyl)-L-cysteine + ADP + H+  (cytosol)
   Genes: Cre13.g572500.t1.2 or Cre13.g591400.t1.1

8. L-cysteine carboxy-lyase (CYSCL)
   N-((R)-4-Phosphopantothenoyl)-L-cysteine + H+ => CO2 + Pantetheine 4'-phosphate  (cytosol)
   Genes: Cre10.g423450.t1.2

9. ATP:pantetheine-4'-phosphate adenylyltransferase (APPAT), EC 2.7.7.3
   ATP + 2 H+ + Pantetheine 4'-phosphate <=> Dephospho-CoA + Diphosphate  (cytosol)
   Genes: Cre13.g590550.t1.1

10. ATP:dephospho-CoA 3'-phosphotransferase (ADCPT)
   ATP + Dephospho-CoA => ADP + Coenzyme A + H+  (cytosol)
   Genes: Cre10.g436150.t1.1 or Cre13.g586250.t1.2

11. ATP:pantetheine 4'-phosphotransferase (APNPT), EC 2.7.1.33, 2.7.1.34
   ATP + Pantetheine => ADP + H+ + Pantetheine 4'-phosphate  (cytosol)
   Genes: Cre13.g572500.t1.2 or Cre13.g591400.t1.1

12. ATP:pantothenate 4'-phosphotransferase (APPT)
   ATP + (R)-Pantothenate => D-4'-Phosphopantothenate + ADP + H+  (cytosol)
   Genes: Cre13.g572500.t1.2 or Cre13.g591400.t1.1

13. 4'-Phosphopantothenate:L-cysteine ligase (PPCL)
   D-4'-Phosphopantothenate + ATP + L-Cysteine => N-((R)-4-Phosphopantothenoyl)-L-cysteine + AMP + H+ + Diphosphate  (cytosol)
   Genes: Cre01.g048050.t1.2

14. 4'-Phosphopantothenate:L-cysteine ligase (CTP) (PPCL_CTP)
   D-4'-Phosphopantothenate + CTP + L-Cysteine => N-((R)-4-Phosphopantothenoyl)-L-cysteine + CMP + H+ + Diphosphate  (cytosol)
   Genes: Cre01.g048050.t1.2

15. Pantoate:beta-alanine ligase (AMP-forming) (PBALm), EC 6.3.2.1
   beta-Alanine + ATP + (R)-Pantoate => AMP + 3 H+ + (R)-Pantothenate + Diphosphate  (mitochondria)
   Genes: Cre02.g090150.t1.2

16. pyruvate:pyruvate acetaldehydetransferase (decarboxylating), chloroplast (PPATDh), EC 2.2.1.6
   H+ + 2 Pyruvate => (S)-2-Acetolactate + CO2  (chloroplast)
   Genes: Cre01.g055453.t1.1 and Cre09.g386758.t1.1

17. 2,3-Dihydroxy-3-methylbutanoate:NADP+ oxidoreductase (isomerizing), chloroplast (DMORh), EC 1.1.1.383, 1.1.1.86
   (S)-2-Acetolactate + H+ + Nicotinamide adenine dinucleotide phosphate - reduced => (R)-2,3-Dihydroxy-3-methylbutanoate + Nicotinamide adenine dinucleotide phosphate  (chloroplast)
   Genes: Cre10.g434750.t1.2

18. pyruvate:pyruvate acetaldehydetransferase (decarboxylating), mitochondria (PPATDm)
   H+ + 2 Pyruvate => (S)-2-Acetolactate + CO2  (mitochondria)
   Genes: Cre01.g055453.t1.1 and Cre09.g386758.t1.1

19. 2,3-Dihydroxy-3-methylbutanoate:NADP+ oxidoreductase (isomerizing), mitochondria (DMORm)
   (S)-2-Acetolactate + H+ + Nicotinamide adenine dinucleotide phosphate - reduced => (R)-2,3-Dihydroxy-3-methylbutanoate + Nicotinamide adenine dinucleotide phosphate  (mitochondria)
   Genes: Cre10.g434750.t1.2

20. 2,3-Dihydroxy-3-methylbutanoate hydro-lyase (DMHL)
   (R)-2,3-Dihydroxy-3-methylbutanoate => 3-Methyl-2-oxobutanoate + H2O  (mitochondria)
   Genes: Cre03.g206600.t1.2

21. branched-chain-amino-acid transaminase, valine forming, mitochondria (BCTA_val_m)
   3-Methyl-2-oxobutanoate + L-Glutamate <=> 2-Oxoglutarate + L-Valine  (mitochondria)
   Genes: Cre10.g458050.t1.2 or Cre05.g245900.t1.2

22. 5,10-Methylenetetrahydrofolate:3-methyl-2-oxobutanoate hydroxymethyltransferase (MTMOHT), EC 2.1.2.11
   3-Methyl-2-oxobutanoate + H2O + 5,10-Methylenetetrahydrofolate => 2-Dehydropantoate + 5,6,7,8-Tetrahydrofolate  (mitochondria)
   Genes: Cre12.g508550.t1.1